iECDH10B_1368 (pascalaldo/bigg_models_data): Membrane Lipid Metabolism
Organism: an organism or community that the file does not name
49 reactions and 15 genes.
The model file names no subsystems; reactions are grouped by the subsystem or pathway that their identifiers have in BiGG, VMH, KEGG or MetaCyc, so a group may be only a fragment of its pathway.

1. acyl-CoA dehydrogenase (butanoyl-CoA) (ACOAD1f), EC 1.3.3.6, 1.3.8.1, 1.3.8.7
   Butanoyl-CoA + FAD ⇌ Crotonoyl-CoA + FADH2  (cytosol)
   Genes: ECDH10B_0203

2. 3-hydroxyacyl-CoA dehydratase (3-hydroxybutanoyl-CoA) (ECOAH1), EC 4.2.1.150, 4.2.1.17, 4.2.1.55
   (S)-3-Hydroxybutanoyl-CoA ⇌ Crotonoyl-CoA + H2O  (cytosol)
   Genes: ECDH10B_4035 or ECDH10B_2504

3. acyl-CoA dehydrogenase (hexanoyl-CoA) (ACOAD2f), EC 1.3.99.3
   FAD + Hexanoyl-CoA (n-C6:0CoA) ⇌ FADH2 + trans-Hex-2-enoyl-CoA  (cytosol)
   Genes: ECDH10B_0203

4. 3-hydroxyacyl-CoA dehydratase (3-hydroxyhexanoyl-CoA) (ECOAH2), EC 4.2.1.17, 4.2.1.74
   (S)-3-Hydroxyhexanoyl-CoA ⇌ H2O + trans-Hex-2-enoyl-CoA  (cytosol)
   Genes: ECDH10B_4035 or ECDH10B_2504

5. acyl-CoA dehydrogenase (octanoyl-CoA) (ACOAD3f), EC 1.3.3.6, 1.3.8.7, 1.3.8.8
   FAD + Octanoyl-CoA (n-C8:0CoA) ⇌ FADH2 + trans-Oct-2-enoyl-CoA  (cytosol)
   Genes: ECDH10B_0203

6. 3-hydroxyacyl-CoA dehydratase (3-hydroxyoctanoyl-CoA) (ECOAH3), EC 4.2.1.17, 4.2.1.74
   (S)-3-Hydroxyoctanoyl-CoA ⇌ H2O + trans-Oct-2-enoyl-CoA  (cytosol)
   Genes: ECDH10B_4035 or ECDH10B_2504

7. acyl-CoA dehydrogenase (decanoyl-CoA) (ACOAD4f), EC 1.3.99.3
   Decanoyl-CoA (n-C10:0CoA) + FAD ⇌ trans-Dec-2-enoyl-CoA + FADH2  (cytosol)
   Genes: ECDH10B_0203

8. 3-hydroxyacyl-CoA dehydratase (3-hydroxydecanoyl-CoA) (ECOAH4), EC 4.2.1.17, 4.2.1.74
   (S)-3-Hydroxydecanoyl-CoA ⇌ trans-Dec-2-enoyl-CoA + H2O  (cytosol)
   Genes: ECDH10B_4035 or ECDH10B_2504

9. acyl-CoA dehydrogenase (dodecanoyl-CoA) (ACOAD5f), EC 1.3.3.6, 1.3.8.7, 1.3.8.8
   Dodecanoyl-CoA (n-C12:0CoA) + FAD ⇌ trans-Dodec-2-enoyl-CoA + FADH2  (cytosol)
   Genes: ECDH10B_0203

10. 3-hydroxyacyl-CoA dehydratase (3-hydroxydodecanoyl-CoA) (ECOAH5), EC 4.2.1.17, 4.2.1.74
   (S)-3-Hydroxydodecanoyl-CoA ⇌ trans-Dodec-2-enoyl-CoA + H2O  (cytosol)
   Genes: ECDH10B_4035 or ECDH10B_2504

11. acyl-CoA dehydrogenase (tetradecanoyl-CoA) (ACOAD6f), EC 1.3.3.6, 1.3.8.7, 1.3.8.8
   FAD + Tetradecanoyl-CoA (n-C14:0CoA) ⇌ FADH2 + trans-Tetradec-2-enoyl-CoA  (cytosol)
   Genes: ECDH10B_0203

12. 3-cis-2-trans-enoyl-CoA isomerase (CTECOAI6), EC 5.3.3.8
   Tetradecenoyl-CoA (n-C14:1CoA) ⇌ trans-Tetradec-2-enoyl-CoA  (cytosol)
   Genes: ECDH10B_4035

13. 3-hydroxyacyl-CoA dehydratase (3-hydroxytetradecanoyl-CoA) (ECOAH6), EC 4.2.1.17, 4.2.1.74
   (S)-3-Hydroxytetradecanoyl-CoA ⇌ H2O + trans-Tetradec-2-enoyl-CoA  (cytosol)
   Genes: ECDH10B_4035 or ECDH10B_2504

14. acyl-CoA dehydrogenase (octadecanoyl-CoA) (ACOAD8f)
   FAD + Stearoyl-CoA (n-C18:0CoA) ⇌ FADH2 + trans-Octadec-2-enoyl-CoA  (cytosol)
   Genes: ECDH10B_0203

15. 3-cis-2-trans-enoyl-CoA isomerase (CTECOAI8), EC 5.3.3.8
   Octadecenoyl-CoA (n-C18:1CoA) ⇌ trans-Octadec-2-enoyl-CoA  (cytosol)
   Genes: ECDH10B_4035

16. 3-hydroxyacyl-CoA dehydratase (3-hydroxyoctadecanoyl-CoA) (ECOAH8), EC 4.2.1.134, 4.2.1.17
   (S)-3-Hydroxyoctadecanoyl-CoA ⇌ H2O + trans-Octadec-2-enoyl-CoA  (cytosol)
   Genes: ECDH10B_4035 or ECDH10B_2504

17. 3-cis-2-trans-enoyl-CoA isomerase (CTECOAI7), EC 5.3.3.8
   Hexadecenoyl-CoA (n-C16:1CoA) ⇌ trans-Hexadec-2-enoyl-CoA  (cytosol)
   Genes: ECDH10B_4035

18. acyl-CoA dehydrogenase (hexadecanoyl-CoA) (ACOAD7f), EC 1.3.3.6, 1.3.8.7, 1.3.8.8
   FAD + Palmitoyl-CoA (n-C16:0CoA) ⇌ FADH2 + trans-Hexadec-2-enoyl-CoA  (cytosol)
   Genes: ECDH10B_0203

19. 3-hydroxyacyl-CoA dehydratase (3-hydroxyhexadecanoyl-CoA) (ECOAH7), EC 4.2.1.17, 4.2.1.74
   (S)-3-Hydroxyhexadecanoyl-CoA ⇌ H2O + trans-Hexadec-2-enoyl-CoA  (cytosol)
   Genes: ECDH10B_4035 or ECDH10B_2504

20. acetyl-CoA C-acetyltransferase (ACACT1r), EC 2.3.1.9
   2 Acetyl-CoA ⇌ Acetoacetyl-CoA + CoA  (cytosol)
   Genes: ECDH10B_2382 or ECDH10B_2505 or ECDH10B_4034

21. 3-hydroxyacyl-CoA dehydrogenase (acetoacetyl-CoA) (HACD1), EC 1.1.1.35
   Acetoacetyl-CoA + H+ + NADH ⇌ (S)-3-Hydroxybutanoyl-CoA + NAD+  (cytosol)
   Genes: ECDH10B_4035 or ECDH10B_2504

22. 3 hydroxyacyl CoA dehydrogenase acetoacetyl CoA (HACD1i), EC 1.1.1.35
   (S)-3-Hydroxybutanoyl-CoA + NAD+ → Acetoacetyl-CoA + H+ + NADH  (cytosol)
   Genes: ECDH10B_4035 or ECDH10B_2504

23. acetyl-CoA C-acyltransferase (butanoyl-CoA) (r) (ACACT2r), EC 2.3.1.16, 2.3.1.9
   Acetyl-CoA + Butanoyl-CoA ⇌ 3-Oxohexanoyl-CoA + CoA  (cytosol)
   Genes: ECDH10B_2505 or ECDH10B_4034

24. 3-hydroxyacyl-CoA dehydrogenase (3-oxohexanoyl-CoA) (HACD2), EC 1.1.1.211, 1.1.1.35
   3-Oxohexanoyl-CoA + H+ + NADH ⇌ (S)-3-Hydroxyhexanoyl-CoA + NAD+  (cytosol)
   Genes: ECDH10B_4035 or ECDH10B_2504

25. 3 hydroxyacyl CoA dehydrogenase 3 oxohexanoyl CoA (HACD2i), EC 1.1.1.211, 1.1.1.35
   (S)-3-Hydroxyhexanoyl-CoA + NAD+ → 3-Oxohexanoyl-CoA + H+ + NADH  (cytosol)
   Genes: ECDH10B_4035 or ECDH10B_2504

26. acetyl-CoA C-acyltransferase (hexanoyl-CoA) (r) (ACACT3r), EC 2.3.1.9
   Acetyl-CoA + Hexanoyl-CoA (n-C6:0CoA) ⇌ 3-Oxooctanoyl-CoA + CoA  (cytosol)
   Genes: ECDH10B_2505 or ECDH10B_4034

27. 3-hydroxyacyl-CoA dehydrogenase (3-oxooctanoyl-CoA) (HACD3), EC 1.1.1.211, 1.1.1.35
   3-Oxooctanoyl-CoA + H+ + NADH ⇌ (S)-3-Hydroxyoctanoyl-CoA + NAD+  (cytosol)
   Genes: ECDH10B_4035 or ECDH10B_2504

28. 3 hydroxyacyl CoA dehydrogenase 3 oxooctanoyl CoA (HACD3i), EC 1.1.1.211, 1.1.1.35
   (S)-3-Hydroxyoctanoyl-CoA + NAD+ → 3-Oxooctanoyl-CoA + H+ + NADH  (cytosol)
   Genes: ECDH10B_2504 or ECDH10B_4035

29. acetyl-CoA C-acyltransferase (octanoyl-CoA) (r) (ACACT4r), EC 2.3.1.16, 2.3.1.9
   Acetyl-CoA + Octanoyl-CoA (n-C8:0CoA) ⇌ 3-Oxodecanoyl-CoA + CoA  (cytosol)
   Genes: ECDH10B_2505 or ECDH10B_4034

30. 3-hydroxyacyl-CoA dehydrogenase (3-oxodecanoyl-CoA) (HACD4), EC 1.1.1.211, 1.1.1.35
   3-Oxodecanoyl-CoA + H+ + NADH ⇌ (S)-3-Hydroxydecanoyl-CoA + NAD+  (cytosol)
   Genes: ECDH10B_4035 or ECDH10B_2504

31. 3 hydroxyacyl CoA dehydrogenase 3 oxodecanoyl CoA (HACD4i), EC 1.1.1.211, 1.1.1.35
   (S)-3-Hydroxydecanoyl-CoA + NAD+ → 3-Oxodecanoyl-CoA + H+ + NADH  (cytosol)
   Genes: ECDH10B_4035 or ECDH10B_2504

32. acetyl-CoA C-acyltransferase (decanoyl-CoA) (r) (ACACT5r), EC 2.3.1.9
   Acetyl-CoA + Decanoyl-CoA (n-C10:0CoA) ⇌ 3-Oxododecanoyl-CoA + CoA  (cytosol)
   Genes: ECDH10B_2505 or ECDH10B_4034

33. 3-hydroxyacyl-CoA dehydrogenase (3-oxododecanoyl-CoA) (HACD5), EC 1.1.1.211, 1.1.1.35
   3-Oxododecanoyl-CoA + H+ + NADH ⇌ (S)-3-Hydroxydodecanoyl-CoA + NAD+  (cytosol)
   Genes: ECDH10B_4035 or ECDH10B_2504

34. 3 hydroxyacyl CoA dehydrogenase 3 oxododecanoyl CoA (HACD5i), EC 1.1.1.211, 1.1.1.35
   (S)-3-Hydroxydodecanoyl-CoA + NAD+ → 3-Oxododecanoyl-CoA + H+ + NADH  (cytosol)
   Genes: ECDH10B_4035 or ECDH10B_2504

35. acetyl-CoA C-acyltransferase (dodecanoyl-CoA) (r) (ACACT6r), EC 2.3.1.16, 2.3.1.9
   Acetyl-CoA + Dodecanoyl-CoA (n-C12:0CoA) ⇌ 3-Oxotetradecanoyl-CoA + CoA  (cytosol)
   Genes: ECDH10B_2505 or ECDH10B_4034

36. 3-hydroxyacyl-CoA dehydrogenase (3-oxotetradecanoyl-CoA) (HACD6), EC 1.1.1.211, 1.1.1.35
   3-Oxotetradecanoyl-CoA + H+ + NADH ⇌ (S)-3-Hydroxytetradecanoyl-CoA + NAD+  (cytosol)
   Genes: ECDH10B_4035 or ECDH10B_2504

37. 3 hydroxyacyl CoA dehydrogenase 3 oxotetradecanoyl CoA (HACD6i), EC 1.1.1.211, 1.1.1.35
   (S)-3-Hydroxytetradecanoyl-CoA + NAD+ → 3-Oxotetradecanoyl-CoA + H+ + NADH  (cytosol)
   Genes: ECDH10B_4035 or ECDH10B_2504

38. acetyl-CoA C-acyltransferase (tetradecanoyl-CoA) (r) (ACACT7r), EC 2.3.1.155, 2.3.1.16, 2.3.1.9
   Acetyl-CoA + Tetradecanoyl-CoA (n-C14:0CoA) ⇌ 3-Oxohexadecanoyl-CoA + CoA  (cytosol)
   Genes: ECDH10B_2505 or ECDH10B_4034

39. 3-hydroxyacyl-CoA dehydrogenase (3-oxohexadecanoyl-CoA) (HACD7), EC 1.1.1.211, 1.1.1.35
   3-Oxohexadecanoyl-CoA + H+ + NADH ⇌ (S)-3-Hydroxyhexadecanoyl-CoA + NAD+  (cytosol)
   Genes: ECDH10B_4035 or ECDH10B_2504

40. 3 hydroxyacyl CoA dehydrogenase 3 oxohexadecanoyl CoA (HACD7i), EC 1.1.1.211, 1.1.1.35
   (S)-3-Hydroxyhexadecanoyl-CoA + NAD+ → 3-Oxohexadecanoyl-CoA + H+ + NADH  (cytosol)
   Genes: ECDH10B_4035 or ECDH10B_2504

41. acetyl-CoA acyltransferase (hexadecanoyl-CoA), (r) (ACACT8r)
   3-Oxooctadecanoyl-CoA + CoA ⇌ Acetyl-CoA + Palmitoyl-CoA (n-C16:0CoA)  (cytosol)
   Genes: ECDH10B_2505 or ECDH10B_4034

42. acetyl-CoA carboxylase (ACCOAC), EC 6.4.1.2
   Acetyl-CoA + ATP + Bicarbonate → ADP + H+ + Malonyl-CoA + Phosphate  (cytosol)
   Genes: ECDH10B_0165 and ECDH10B_2478 and ECDH10B_3430 and ECDH10B_3431

43. Malonyl-CoA-ACP transacylase (MCOATA), EC 2.3.1.-, 2.3.1.0, 2.3.1.39
   acyl carrier protein + Malonyl-CoA ⇌ CoA + Malonyl-[acyl-carrier protein]  (cytosol)
   Genes: ECDH10B_1166 and ECDH10B_1164

44. beta-ketoacyl-ACP synthase (KAS14), EC 2.3.1.-, 2.3.1.179, 2.3.1.180
   Acetyl-ACP + H+ + Malonyl-[acyl-carrier protein] → acyl carrier protein + Acetoacetyl-ACP + CO2  (cytosol)
   Genes: ECDH10B_2485 or ECDH10B_1167

45. Acetyl-CoA ACP transacylase (ACOATA), EC 2.3.1.-, 2.3.1.179, 2.3.1.180
   acyl carrier protein + Acetyl-CoA ⇌ Acetyl-ACP + CoA  (cytosol)
   Genes: ECDH10B_1166 and ECDH10B_1163

46. beta-ketoacyl-ACP synthase (2) (KAS15), EC 2.3.1.180
   Acetyl-CoA + H+ + Malonyl-[acyl-carrier protein] → Acetoacetyl-ACP + CO2 + CoA  (cytosol)
   Genes: ECDH10B_1163

47. Malonyl-ACP decarboxylase (MACPD), EC 2.3.1, 4.1.1.87
   H+ + Malonyl-[acyl-carrier protein] → Acetyl-ACP + CO2  (cytosol)
   Genes: ECDH10B_2485

48. 3-hydroxyacyl-CoA dehydrogenase (3-oxooctadecanoyl-CoA), peroxisomal (HACD8), EC 1.1.1.35
   3-Oxooctadecanoyl-CoA + H+ + NADH ⇌ (S)-3-Hydroxyoctadecanoyl-CoA + NAD+  (cytosol)
   Genes: ECDH10B_4035 or ECDH10B_2504

49. 3 hydroxyacyl CoA dehydrogenase 3 oxooctadecanoyl CoA (HACD8i), EC 1.1.1.35
   (S)-3-Hydroxyoctadecanoyl-CoA + NAD+ → 3-Oxooctadecanoyl-CoA + H+ + NADH  (cytosol)
   Genes: ECDH10B_4035 or ECDH10B_2504

Genes: ECDH10B_2382, ECDH10B_2505, ECDH10B_4034, ECDH10B_0165, ECDH10B_2478, ECDH10B_3430, ECDH10B_3431, ECDH10B_0203, ECDH10B_1166, ECDH10B_1163, ECDH10B_4035, ECDH10B_2504, ECDH10B_2485, ECDH10B_1167, ECDH10B_1164